# O-Antigen nucleotide sugar biosynthesis - Helicobacter pylori 908
KEGG pathway hpi00541
Organism: Helicobacter pylori 908 (Prokaryotes > Bacteria > Campylobacterota > Helicobacter)
Projected from a reference pathway through KEGG orthologs, so not all of it need apply to this organism.
Class: Metabolism > Glycan biosynthesis and metabolism

CMP-Pse5Ac7Ac biosynthesis, UDP-GlcNAc => CMP-Pse5Ac7Ac (module M01007, complete in this genome)
(1) UDP-N-acetyl-alpha-D-glucosamine => UDP-2-acetamido-2,6-dideoxy-beta-L-arabino-hexos-4-ulose. UDP-N-acetyl-alpha-D-glucosamine <=> UDP-2-acetamido-2,6-dideoxy-beta-L-arabino-hexos-4-ulose + H2O (R09697, EC 4.2.1.115). Catalysed by UDP-N-acetylglucosamine 4,6-dehydratase: hp908_0855.
(2) UDP-2-acetamido-2,6-dideoxy-beta-L-arabino-hexos-4-ulose => UDP-4-amino-4,6-dideoxy-N-acetyl-beta-L-altrosamine. UDP-4-amino-4,6-dideoxy-N-acetyl-beta-L-altrosamine + 2-Oxoglutarate <=> UDP-2-acetamido-2,6-dideoxy-beta-L-arabino-hexos-4-ulose + L-Glutamate (R09825, EC 2.6.1.92). Catalysed by UDP-4-amino-4,6-dideoxy-L-N-acetyl-beta-L-altrosamine transaminase: hp908_1081.
(3) UDP-4-amino-4,6-dideoxy-N-acetyl-beta-L-altrosamine => UDP-2,4-bis(acetamido)-2,4,6-trideoxy-beta-L-altropyranose. UDP-4-amino-4,6-dideoxy-N-acetyl-beta-L-altrosamine + Acetyl-CoA <=> UDP-2,4-bis(acetamido)-2,4,6-trideoxy-beta-L-altropyranose + CoA (R09842, EC 2.3.1.202). Catalysed by UDP-4-amino-4,6-dideoxy-N-acetyl-beta-L-altrosamine N-acetyltransferase: hp908_0343.
(4) UDP-2,4-bis(acetamido)-2,4,6-trideoxy-beta-L-altropyranose => 2,4-Bis(acetamido)-2,4,6-trideoxy-beta-L-altropyranose. UDP-2,4-bis(acetamido)-2,4,6-trideoxy-beta-L-altropyranose + H2O <=> 2,4-Bis(acetamido)-2,4,6-trideoxy-beta-L-altropyranose + UDP (R09834, EC 3.6.1.57). Catalysed by UDP-2,4-diacetamido-2,4,6-trideoxy-beta-L-altropyranose hydrolase: hp908_0342.
(5) 2,4-Bis(acetamido)-2,4,6-trideoxy-beta-L-altropyranose => Pseudaminic acid. 2,4-Bis(acetamido)-2,4,6-trideoxy-beta-L-altropyranose + Phosphoenolpyruvate + H2O <=> Pseudaminic acid + Orthophosphate (R09841, EC 2.5.1.97). Catalysed by pseudaminic acid synthase: hp908_0187.
(6) Pseudaminic acid => CMP-pseudaminic acid. Pseudaminic acid + CTP <=> CMP-pseudaminic acid + Diphosphate (R09843, EC 2.7.7.81). Catalysed by pseudaminic acid cytidylyltransferase: hp908_0341.

GDP-L-Fuc biosynthesis, GDP-Man => GDP-L-Fuc (module M01016, complete in this genome)
(1) GDP-mannose => GDP-4-dehydro-6-deoxy-D-mannose. GDP-mannose <=> GDP-4-dehydro-6-deoxy-D-mannose + H2O (R00888, EC 4.2.1.47). Catalysed by GDPmannose 4,6-dehydratase: gmd1 (hp908_0046), gmd2 (hp908_0047).
(2) GDP-4-dehydro-6-deoxy-D-mannose => GDP-L-fucose. GDP-L-fucose + NADP+ <=> GDP-4-dehydro-6-deoxy-D-mannose + NADPH + H+ (R05692, EC 1.1.1.271). Catalysed by GDP-L-fucose synthase: hp908_0048.

Further reactions
- UDP-N-acetyl-2-amino-2-deoxy-D-glucuronate => UDP-2-acetamido-2-deoxy-alpha-D-ribo-hex-3-uluronate. UDP-N-acetyl-2-amino-2-deoxy-D-glucuronate + NAD+ <=> UDP-2-acetamido-2-deoxy-alpha-D-ribo-hex-3-uluronate + NADH + H+ (R10140, EC 1.1.1.335). Catalysed by UDP-N-acetyl-2-amino-2-deoxyglucuronate dehydrogenase: wbpB (hp908_0688).
- D-Mannose 1-phosphate <=> GDP-mannose. GTP + D-Mannose 1-phosphate <=> Diphosphate + GDP-mannose (R00885, EC 2.7.7.13). Catalysed by mannose-1-phosphate guanylyltransferase: manC (hp908_0045).
- D-Glucose 1-phosphate <=> UDP-glucose. UTP + D-Glucose 1-phosphate <=> Diphosphate + UDP-glucose (R00289, EC 2.7.7.9). Catalysed by UTP--glucose-1-phosphate uridylyltransferase: galU (hp908_0659).
- N-Acetyl-alpha-D-glucosamine 1-phosphate => UDP-N-acetyl-alpha-D-glucosamine. UTP + N-Acetyl-alpha-D-glucosamine 1-phosphate <=> Diphosphate + UDP-N-acetyl-alpha-D-glucosamine (R00416, EC 2.7.7.23). Catalysed by bifunctional UDP-N-acetylglucosamine pyrophosphorylase / glucosamine-1-phosphate N-acetyltransferase: hp908_0691.

Other genes on the map
- galE (hp908_1086): UDP-glucose4-epimerase [K01784; EC 5.1.3.2]

Modules complete in this genome
- CMP-KDO biosynthesis, ribulose-5P => CMP-KDO (M00063)
- ADP-LDmanHep biosynthesis, sedoheptulose-7P => ADP-LDmanHep (M00064)
- GDP-L-Fuc biosynthesis, GDP-Man => GDP-L-Fuc (M01016)
- CMP-Pse5Ac7Ac biosynthesis, UDP-GlcNAc => CMP-Pse5Ac7Ac (M01007)
